Penicillin and cephalosporin biosynthesis - Streptomyces sp. RLB1-33
KEGG pathway strl00311
Organism: Streptomyces sp. RLB1-33 (Prokaryotes > Bacteria > Actinomycetota > Streptomyces)
Genes are placed on KEGG's reference pathway by orthology. The organism may not use every step.
Class: Metabolism > Biosynthesis of other secondary metabolites

## Reactions
- Cephalosporin C => Deacetylcephalosporin C. Cephalosporin C + H2O <=> Deacetylcephalosporin C + Acetate (R03062, EC 3.1.1.41). Catalysed by cephalosporin-C deacetylase: HEP84_08710.
- Cephalosporin C => (7R)-7-(5-Carboxy-5-oxopentanoyl)aminocephalosporinate. Cephalosporin C + H2O + Oxygen <=> (7R)-7-(5-Carboxy-5-oxopentanoyl)aminocephalosporinate + Ammonia + Hydrogen peroxide (R07400, EC 1.4.3.3). Catalysed by D-amino-acid oxidase: HEP84_43595.
- Penicillin => 6-Aminopenicillanate. Penicillin + H2O <=> Carboxylate + 6-Aminopenicillanate (R02170, EC 3.5.1.11). Catalysed by penicillin G amidase: HEP84_25435.
- Penicillin => Penicilloic acid. Penicillin + H2O <=> Penicilloic acid (R06363, EC 3.5.2.6). Catalysed by beta-lactamase class A: bla (HEP84_25025).
